A KEGG organism pathway
Organism: Bacillus subtilis PY79 (Prokaryotes > Bacteria > Bacilli > Bacillus)
The steps and any description are KEGG's general ones. This genome's genes are matched to them by orthology.
Only part of this genome's gene assignments is listed here.

## Reactions
* L-Tyrosine => L-Tyrosyl-tRNA(Tyr). ATP + L-Tyrosine + tRNA(Tyr) <=> AMP + Diphosphate + L-Tyrosyl-tRNA(Tyr) (R02918, EC 6.1.1.1). Catalysed by tyrosyl-tRNA synthetase: U712_14735, U712_19410.
* L-Alanine => L-Alanyl-tRNA. ATP + L-Alanine + tRNA(Ala) <=> AMP + Diphosphate + L-Alanyl-tRNA (R03038, EC 6.1.1.7). Catalysed by alanyl-tRNA synthetase: U712_13475.
* L-Arginine => L-Arginyl-tRNA(Arg). ATP + L-Arginine + tRNA(Arg) <=> AMP + Diphosphate + L-Arginyl-tRNA(Arg) (R03646, EC 6.1.1.19). Catalysed by arginyl-tRNA synthetase: U712_18815.
* L-Asparagine => L-Asparaginyl-tRNA(Asn). ATP + L-Asparagine + tRNA(Asn) <=> AMP + Diphosphate + L-Asparaginyl-tRNA(Asn) (R03648, EC 6.1.1.22). Catalysed by asparaginyl-tRNA synthetase: U712_10825.
* L-Asparaginyl-tRNA(Asn) => L-Aspartyl-tRNA(Asn). L-Asparaginyl-tRNA(Asn) + L-Glutamate + Orthophosphate + ADP <=> L-Aspartyl-tRNA(Asn) + L-Glutamine + ATP + H2O (R04212, EC 6.3.5.6). Catalysed by aspartyl-tRNA(Asn)/glutamyl-tRNA(Gln) amidotransferase subunit A: U712_03380; aspartyl-tRNA(Asn)/glutamyl-tRNA(Gln) amidotransferase subunit B: U712_03385; aspartyl-tRNA(Asn)/glutamyl-tRNA(Gln) amidotransferase subunit C: U712_03375.
* L-Cysteine => L-Cysteinyl-tRNA(Cys). ATP + L-Cysteine + tRNA(Cys) <=> AMP + Diphosphate + L-Cysteinyl-tRNA(Cys) (R03650, EC 6.1.1.16). Catalysed by cysteinyl-tRNA synthetase: U712_00490.
* L-Glutamate => L-Glutamyl-tRNA(Gln). ATP + L-Glutamate + tRNA(Gln) <=> AMP + Diphosphate + L-Glutamyl-tRNA(Gln) (R03651, EC 6.1.1.24). Catalysed by nondiscriminating glutamyl-tRNA synthetase: U712_00470.
* Glutaminyl-tRNA => L-Glutamyl-tRNA(Gln). Glutaminyl-tRNA + L-Glutamate + Orthophosphate + ADP <=> L-Glutamyl-tRNA(Gln) + L-Glutamine + ATP + H2O (R03905, EC 6.3.5.7). Catalysed by aspartyl-tRNA(Asn)/glutamyl-tRNA(Gln) amidotransferase subunit A: U712_03380; aspartyl-tRNA(Asn)/glutamyl-tRNA(Gln) amidotransferase subunit B: U712_03385; aspartyl-tRNA(Asn)/glutamyl-tRNA(Gln) amidotransferase subunit C: U712_03375.
* Glycine => Glycyl-tRNA(Gly). ATP + Glycine + tRNA(Gly) <=> AMP + Diphosphate + Glycyl-tRNA(Gly) (R03654, EC 6.1.1.14). Catalysed by glycyl-tRNA synthetase alpha chain: U712_12350; glycyl-tRNA synthetase beta chain: U712_12345.
* L-Histidine => L-Histidyl-tRNA(His). ATP + L-Histidine + tRNA(His) <=> AMP + Diphosphate + L-Histidyl-tRNA(His) (R03655, EC 6.1.1.21). Catalysed by histidyl-tRNA synthetase: U712_13565.
* L-Isoleucine => L-Isoleucyl-tRNA(Ile). ATP + L-Isoleucine + tRNA(Ile) <=> AMP + Diphosphate + L-Isoleucyl-tRNA(Ile) (R03656, EC 6.1.1.5). Catalysed by isoleucyl-tRNA synthetase: U712_08130.
* L-Leucine => L-Leucyl-tRNA. ATP + L-Leucine + tRNA(Leu) <=> AMP + Diphosphate + L-Leucyl-tRNA (R03657, EC 6.1.1.4). Catalysed by leucyl-tRNA synthetase: U712_15050.
* L-Lysine => L-Lysyl-tRNA. ATP + L-Lysine + tRNA(Lys) <=> AMP + Diphosphate + L-Lysyl-tRNA (R03658, EC 6.1.1.6). Catalysed by lysyl-tRNA synthetase, class II: U712_00420.
* L-Methionine => L-Methionyl-tRNA. ATP + L-Methionine + tRNA(Met) <=> AMP + Diphosphate + L-Methionyl-tRNA (R03659, EC 6.1.1.10). Catalysed by methionyl-tRNA synthetase: U712_00195.
* L-Methionyl-tRNA + 10-Formyltetrahydrofolate <=> Tetrahydrofolate + N-Formylmethionyl-tRNA (R03940, EC 2.1.2.9). Catalysed by methionyl-tRNA formyltransferase: U712_08280.
* L-Phenylalanine => L-Phenylalanyl-tRNA(Phe). ATP + L-Phenylalanine + tRNA(Phe) <=> AMP + Diphosphate + L-Phenylalanyl-tRNA(Phe) (R03660, EC 6.1.1.20). Catalysed by phenylalanyl-tRNA synthetase alpha chain: U712_14160; phenylalanyl-tRNA synthetase beta chain: U712_14155.
* L-Proline => L-Prolyl-tRNA(Pro). ATP + L-Proline + tRNA(Pro) <=> AMP + Diphosphate + L-Prolyl-tRNA(Pro) (R03661, EC 6.1.1.15). Catalysed by prolyl-tRNA synthetase: U712_08700.
* L-Serine => L-Seryl-tRNA(Ser). ATP + L-Serine + tRNA(Ser) <=> AMP + Diphosphate + L-Seryl-tRNA(Ser) (R03662, EC 6.1.1.11). Catalysed by seryl-tRNA synthetase: U712_00070.
* L-Threonine => L-Threonyl-tRNA(Thr). ATP + L-Threonine + tRNA(Thr) <=> AMP + Diphosphate + L-Threonyl-tRNA(Thr) (R03663, EC 6.1.1.3). Catalysed by threonyl-tRNA synthetase: U712_14320, U712_18925.
* L-Tryptophan => L-Tryptophanyl-tRNA(Trp). ATP + L-Tryptophan + tRNA(Trp) <=> AMP + Diphosphate + L-Tryptophanyl-tRNA(Trp) (R03664, EC 6.1.1.2). Catalysed by tryptophanyl-tRNA synthetase: U712_05865.
* L-Valine => L-Valyl-tRNA(Val). ATP + L-Valine + tRNA(Val) <=> AMP + Diphosphate + L-Valyl-tRNA(Val) (R03665, EC 6.1.1.9). Catalysed by valyl-tRNA synthetase: U712_13850.
* L-Aspartate => L-Aspartyl-tRNA(Asp). tRNA(Asp) + L-Aspartate + ATP <=> L-Aspartyl-tRNA(Asp) + Diphosphate + AMP (R05577, EC 6.1.1.12). Catalysed by aspartyl-tRNA synthetase: U712_13560.
* L-Glutamate => L-Glutamyl-tRNA(Glu). tRNA(Glu) + L-Glutamate + ATP <=> L-Glutamyl-tRNA(Glu) + Diphosphate + AMP (R05578, EC 6.1.1.24). Catalysed by nondiscriminating glutamyl-tRNA synthetase: U712_00470.
* L-Serine => L-Seryl-tRNA(Sec). ATP + L-Serine + tRNA(Sec) <=> AMP + Diphosphate + L-Seryl-tRNA(Sec) (R08218, EC 6.1.1.11). Catalysed by seryl-tRNA synthetase: U712_00070.

## Other genes on the map
* U712_21335: tRNA-Arg [K14219]
* U712_21170: tRNA-Glu [K14224]

Name of this pathway: Aminoacyl-tRNA biosynthesis - Bacillus subtilis PY79
KEGG pathway bsp00970
Class: Genetic Information Processing > Translation
